SRR9205558.asm1 (Gibbons-Lab/2021_microbiome_course_data): Iron uptake and metabolism
Organism: an organism or community that the file does not name
8 reactions and 3 genes.
The model file names no subsystems; reactions are grouped by the subsystem or pathway that their identifiers have in BiGG, VMH, KEGG or MetaCyc, so a group may be only a fragment of its pathway.

1. Carboxymycobactin secretion  to periplasm (CMCBTFtpp)
   Carboxymycobactin T (R=8 carbon, final carbon is carboxyl group) [cytosol] + H+ [periplasm] => Carboxymycobactin T (R=8 carbon, final carbon is carboxyl group) [periplasm] + H+ [cytosol]

2. Carboxymycobactin secretion  to extracellular (CMCBTFtex)
   Carboxymycobactin T (R=8 carbon, final carbon is carboxyl group) [periplasm] + H+ [periplasm] => Carboxymycobactin T (R=8 carbon, final carbon is carboxyl group) [extracellular space] + H+ [cytosol]

3. Iron transport from ferric dicitrate via ABC system  periplasm (FE3DCIT2abcpp)
   ATP [cytosol] + Fe(III)dicitrate [periplasm] + H2O [cytosol] => ADP [cytosol] + Fe(III)dicitrate [cytosol] + H+ [cytosol] + Phosphate [cytosol]
   Genes: k141_18_1 and k141_90_14

4. Ferric dicitrate chelation (FE3DCITCH)
   2 Citrate + Iron (Fe3+) <=> Fe(III)dicitrate  (cytosol)
   Genes: none (spontaneous)

5. Ferrypioverdine  Pputida specific  Ton dependent transport (FE3PYOVD2tonex)
   Ferrypyoverdine P putida KT2440 specific [extracellular space] + H+ [periplasm] => Ferrypyoverdine P putida KT2440 specific [periplasm] + H+ [cytosol]

6. Ferrypyoverdine  dissociation reduction  Pputida specific (FE3PYOVDDR2)
   2 Ferrypyoverdine P putida KT2440 specific + Reduced pyrroloquinoline-quinone <=> 2 Fe2+ + 2 H+ + Pyrroloquinoline-quinone + 2 Pyoverdine P putida specific  (periplasm)

7. Pyoverdine export system (PYOVD2tex)
   ATP [cytosol] + H2O [cytosol] + Pyoverdine P putida specific [periplasm] => ADP [cytosol] + H+ [cytosol] + Phosphate [cytosol] + Pyoverdine P putida specific [extracellular space]
   Genes: k141_96_339

8. Ferripyoverdine complex formation  P putida KT2440 specific (FE3PYOVDL2)
   Iron (Fe3+) + Pyoverdine P putida specific <=> Ferrypyoverdine P putida KT2440 specific  (extracellular space)
   Genes: none (spontaneous)